Microbial metabolism in diverse environments in an organism or community that the file does not name
Subsystem of model_bp1 (SystemsBioinformatics/pub-data), a genome-scale metabolic model of an organism or community that the file does not name. It holds 192 reactions and 198 genes.

reaction | equation | compartment | EC | gene rule | PMID
R05511 (cis-2-Chloro-4-carboxymethylenebut-2-en-1,4-olide+H2O<=>2-Chloromaleylacetate) | cis-2-Chloro-4-carboxymethylenebut-2-en-1,4-olide + H2O <-> 2-Chloromaleylacetate | C 00001 | - | BP2713 | -
R05510 (Protoanemonin+H2O<=>cis-Acetylacrylate) | Protoanemonin + H2O <-> cis-Acetylacrylate | C 00001 | - | BP2713 | -
R00762 (D-Fructose1,6-bisphosphate+H2O<=>D-Fructose6-phosphate+Orthophosphate) | D-Fructose 1,6-bisphosphate + H2O <-> D-Fructose 6-phosphate + Orthophosphate | C 00001 | - | BP0868 | -
R01067 (D-Fructose6-phosphate+D-Glyceraldehyde3-phosphate<=>D-Erythrose4-phosphate+D-Xylulose5-phosphate) | D-Fructose 6-phosphate + D-Glyceraldehyde 3-phosphate <-> D-Xylulose 5-phosphate + D-Erythrose 4-phosphate | C 00001 | - | BP0999 | -
R01830 (beta-D-Fructose6-phosphate+D-Glyceraldehyde3-phosphate<=>D-Erythrose4-phosphate+D-Xylulose5-phosphate) | D-Glyceraldehyde 3-phosphate + beta-D-Fructose 6-phosphate <-> D-Xylulose 5-phosphate + D-Erythrose 4-phosphate | C 00001 | - | BP0999 | -
R01641 (Sedoheptulose7-phosphate+D-Glyceraldehyde3-phosphate<=>D-Ribose5-phosphate+D-Xylulose5-phosphate) | Sedoheptulose 7-phosphate + D-Glyceraldehyde 3-phosphate <-> D-Xylulose 5-phosphate + D-Ribose 5-phosphate | C 00001 | - | BP0999 | -
R01049 (ATP+D-Ribose5-phosphate<=>AMP+5-Phospho-alpha-D-ribose1-diphosphate) | ATP + D-Ribose 5-phosphate <-> 5-Phospho-alpha-D-ribose 1-diphosphate + AMP | C 00001 | - | BP3125 | -
R01056 (D-Ribose5-phosphate<=>D-Ribulose5-phosphate) | D-Ribose 5-phosphate <-> D-Ribulose 5-phosphate | C 00001 | - | BP2339 | -
R01529 (D-Ribulose5-phosphate<=>D-Xylulose5-phosphate) | D-Ribulose 5-phosphate <-> D-Xylulose 5-phosphate | C 00001 | - | BP3266 | -
R01829 (Sedoheptulose1,7-bisphosphate<=>Glyceronephosphate+D-Erythrose4-phosphate) | Sedoheptulose 1,7-bisphosphate <-> Glycerone phosphate + D-Erythrose 4-phosphate | C 00001 | - | BP1519 | -
R01015 (D-Glyceraldehyde3-phosphate<=>Glyceronephosphate) | D-Glyceraldehyde 3-phosphate <-> Glycerone phosphate | C 00001 | - | BP0801 | -
R02262 (L-Fuculose1-phosphate<=>Glyceronephosphate+(S)-Lactaldehyde) | L-Fuculose 1-phosphate <-> Glycerone phosphate + (S)-Lactaldehyde | C 00001 | - | BP2662 | -
R01070 (beta-D-Fructose1,6-bisphosphate<=>Glyceronephosphate+D-Glyceraldehyde3-phosphate) | beta-D-Fructose 1,6-bisphosphate <-> D-Glyceraldehyde 3-phosphate + Glycerone phosphate | C 00001 | - | BP1519 | -
R02568 (D-Fructose1-phosphate<=>Glyceronephosphate+D-Glyceraldehyde) | D-Fructose 1-phosphate <-> Glycerone phosphate + D-Glyceraldehyde | C 00001 | - | BP1519 | -
R01068 (D-Fructose1,6-bisphosphate<=>Glyceronephosphate+D-Glyceraldehyde3-phosphate) | D-Fructose 1,6-bisphosphate <-> D-Glyceraldehyde 3-phosphate + Glycerone phosphate | C 00001 | - | BP1519 | -
R02537 (Phenylacetaldehyde+NADP++H2O<=>Phenylaceticacid+NADPH+H+) | Phenylacetaldehyde + NADP+ + H2O <-> Phenylacetic acid + NADPH + H+ | C 00001 | - | BP2678 | -
R02539 (ATP+Phenylaceticacid+CoA<=>AMP+Diphosphate+Phenylacetyl-CoA) | Phenylacetic acid + CoA + ATP <-> Phenylacetyl-CoA + Diphosphate + AMP | C 00001 | - | BP2098 or BP3189 | -
R09838 (Phenylacetyl-CoA+Oxygen+NADPH+H+<=>2-(1,2-Epoxy-1,2-dihydrophenyl)acetyl-CoA+H2O+NADP+) | Phenylacetyl-CoA + NADPH + Oxygen + H+ <-> NADP+ + H2O + 2-(1,2-Epoxy-1,2-dihydrophenyl)acetyl-CoA | C 00001 | - | BP2684 | -
R02536 (Phenylacetaldehyde+NAD++H2O<=>Phenylaceticacid+NADH+H+) | Phenylacetaldehyde + NAD+ + H2O <-> Phenylacetic acid + H+ + NADH | C 00001 | - | BP2678 | -
R02540 (2-Phenylacetamide+H2O<=>Phenylaceticacid+Ammonia) | 2-Phenylacetamide + H2O <-> Phenylacetic acid + Ammonia | C 00001 | - | BP2039 or BP0722 or BP1874 | -
R03868 (Maleylpyruvate<=>3-Fumarylpyruvate) | Maleylpyruvate <-> 3-Fumarylpyruvate | C 00001 | - | BP1238 | -
R01085 (3-Fumarylpyruvate+H2O<=>Fumarate+Pyruvate) | 3-Fumarylpyruvate + H2O <-> Pyruvate + Fumarate | C 00001 | - | BP2532 | -
R02320 (Nucleosidetriphosphate+Pyruvate<=>NDP+Phosphoenolpyruvate) | Nucleoside triphosphate + Pyruvate <-> NDP + Phosphoenolpyruvate | C 00001 | - | BP3333 | -
R00200 (ATP+Pyruvate<=>ADP+Phosphoenolpyruvate) | Pyruvate + ATP <-> Phosphoenolpyruvate + ADP | C 00001 | - | BP3333 | -
R00209 (Pyruvate+CoA+NAD+<=>Acetyl-CoA+CO2+NADH+H+) | Pyruvate + CoA + NAD+ <-> Acetyl-CoA + CO2 + H+ + NADH | C 00001 | - | BP1126 or BP0995 or BP0618 or BP1729 or BP1121 or BP0994 | -
R00472 ((S)-Malate+CoA<=>Acetyl-CoA+H2O+Glyoxylate) | CoA + (S)-Malate <-> Acetyl-CoA + Glyoxylate + H2O | C 00001 | - | BP3680 | -
R00586 (L-Serine+Acetyl-CoA<=>O-Acetyl-L-serine+CoA) | Acetyl-CoA + L-Serine <-> CoA + O-Acetyl-L-serine | C 00001 | - | BP1972 | -
R00897 (O-Acetyl-L-serine+Hydrogensulfide<=>L-Cysteine+Acetate) | Hydrogen sulfide + O-Acetyl-L-serine <-> L-Cysteine + Acetate | C 00001 | - | BP0958 | -
R06893 (4-Hydroxyphenylacetate+H2O<=>Hydroquinone+Acetate) | 4-Hydroxyphenyl acetate + H2O <-> Hydroquinone + Acetate | C 00001 | - | BP2511 | -
R00235 (ATP+Acetate+CoA<=>AMP+Diphosphate+Acetyl-CoA) | CoA + ATP + Acetate <-> Acetyl-CoA + Diphosphate + AMP | C 00001 | - | BP2409 | -
R00238 (2Acetyl-CoA<=>CoA+Acetoacetyl-CoA) | 2 Acetyl-CoA <-> CoA + Acetoacetyl-CoA | C 00001 | - | BP2059 or BP0332 or BP0422 or BP0447 or BP2099 | -
R01975 ((S)-3-Hydroxybutanoyl-CoA+NAD+<=>Acetoacetyl-CoA+NADH+H+) | NAD+ + (S)-3-Hydroxybutanoyl-CoA <-> H+ + NADH + Acetoacetyl-CoA | C 00001 | - | BP1917 | -
R01976 ((S)-3-Hydroxybutanoyl-CoA+NADP+<=>Acetoacetyl-CoA+NADPH+H+) | NADP+ + (S)-3-Hydroxybutanoyl-CoA <-> NADPH + H+ + Acetoacetyl-CoA | C 00001 | - | BP2038 or BP0217 | -
R01977 ((R)-3-Hydroxybutanoyl-CoA+NADP+<=>Acetoacetyl-CoA+NADPH+H+) | NADP+ + (R)-3-Hydroxybutanoyl-CoA <-> NADPH + H+ + Acetoacetyl-CoA | C 00001 | - | BP0772 or BP1150 | -
R05586 (3-Oxopimeloyl-CoA+CoA<=>Glutaryl-CoA+Acetyl-CoA) | CoA + 3-Oxopimeloyl-CoA <-> Acetyl-CoA + Glutaryl-CoA | C 00001 | - | BP0668 or BP1995 | -
R00742 (ATP+Acetyl-CoA+HCO3-<=>ADP+Orthophosphate+Malonyl-CoA) | HCO3- + ATP + Acetyl-CoA <-> ADP + Orthophosphate + Malonyl-CoA | C 00001 | - | BP3181 | -
R00351 (Citrate+CoA<=>Acetyl-CoA+H2O+Oxaloacetate) | Citrate + CoA <-> Acetyl-CoA + H2O + Oxaloacetate | C 00001 | - | BP2358 or BP1352 | -
R06978 (L-2,4-Diaminobutanoate+Acetyl-CoA<=>N(gamma)-Acetyldiaminobutyrate+CoA) | Acetyl-CoA + L-2,4-Diaminobutanoate <-> CoA + N(gamma)-Acetyldiaminobutyrate | C 00001 | - | BP2215 | -
R00829 (Succinyl-CoA+Acetyl-CoA<=>CoA+3-Oxoadipyl-CoA) | Acetyl-CoA + Succinyl-CoA <-> CoA + 3-Oxoadipyl-CoA | C 00001 | - | BP1995 or BP0668 | -
R02990 (Succinyl-CoA+3-Oxoadipate<=>Succinate+3-Oxoadipyl-CoA) | Succinyl-CoA + 3-Oxoadipate <-> Succinate + 3-Oxoadipyl-CoA | C 00001 | - | BP0222 or BP1788 or BP0221 or BP1789 | -
R00405 (ATP+Succinate+CoA<=>ADP+Orthophosphate+Succinyl-CoA) | CoA + ATP + Succinate <-> ADP + Orthophosphate + Succinyl-CoA | C 00001 | - | BP2540 or BP2541 | -
R04365 (Succinyl-CoA+2,3,4,5-Tetrahydrodipicolinate+H2O<=>CoA+N-Succinyl-2-L-amino-6-oxoheptanedioate) | 2,3,4,5-Tetrahydrodipicolinate + H2O + Succinyl-CoA <-> CoA + N-Succinyl-2-L-amino-6-oxoheptanedioate | C 00001 | - | BP1764 | -
R04475 (N-Succinyl-LL-2,6-diaminoheptanedioate+2-Oxoglutarate<=>N-Succinyl-2-L-amino-6-oxoheptanedioate+L-Glutamate) | N-Succinyl-LL-2,6-diaminoheptanedioate + 2-Oxoglutarate <-> N-Succinyl-2-L-amino-6-oxoheptanedioate + L-Glutamate | C 00001 | - | BP2785 | -
R00114 (2L-Glutamate+NADP+<=>L-Glutamine+2-Oxoglutarate+NADPH+H+) | NADP+ + 2 L-Glutamate <-> NADPH + H+ + 2-Oxoglutarate + L-Glutamine | C 00001 | - | BP2926 or BP3754 | -
R00253 (ATP+L-Glutamate+Ammonia<=>ADP+Orthophosphate+L-Glutamine) | ATP + Ammonia + L-Glutamate <-> ADP + Orthophosphate + L-Glutamine | C 00001 | - | BP1596 | -
R00021 (2L-Glutamate+2Oxidizedferredoxin<=>L-Glutamine+2-Oxoglutarate+2Reducedferredoxin+2H+) | 2 Oxidized ferredoxin + 2 L-Glutamate <-> 2 Reduced ferredoxin + 2 H+ + 2-Oxoglutarate + L-Glutamine | C 00001 | - | BP3521 | -
R00268 (Oxalosuccinate<=>2-Oxoglutarate+CO2) | Oxalosuccinate <-> CO2 + 2-Oxoglutarate | C 00001 | - | BP2488 | -
R00267 (Isocitrate+NADP+<=>2-Oxoglutarate+CO2+NADPH+H+) | Isocitrate + NADP+ <-> NADPH + CO2 + H+ + 2-Oxoglutarate | C 00001 | - | BP2488 | -
R01648 (4-Aminobutanoate+2-Oxoglutarate<=>Succinatesemialdehyde+L-Glutamate) | 4-Aminobutanoate + 2-Oxoglutarate <-> Succinate semialdehyde + L-Glutamate | C 00001 | - | BP2298 or BP1977 | -
R04173 (O-Phospho-L-serine+2-Oxoglutarate<=>3-Phosphonooxypyruvate+L-Glutamate) | O-Phospho-L-serine + 2-Oxoglutarate <-> 3-Phosphonooxypyruvate + L-Glutamate | C 00001 | - | BP0945 | -
R00355 (L-Aspartate+2-Oxoglutarate<=>Oxaloacetate+L-Glutamate) | L-Aspartate + 2-Oxoglutarate <-> Oxaloacetate + L-Glutamate | C 00001 | - | BP1319 or BP2292 | -
R05578 (tRNA(Glu)+L-Glutamate+ATP<=>L-Glutamyl-tRNA(Glu)+Diphosphate+AMP) | ATP + tRNA(Glu) + L-Glutamate <-> Diphosphate + AMP + L-Glutamyl-tRNA(Glu) | C 00001 | - | BP2978 | -
R04109 (L-Glutamyl-tRNA(Glu)+NADPH+H+<=>(S)-4-Amino-5-oxopentanoate+tRNA(Glu)+NADP+) | NADPH + H+ + L-Glutamyl-tRNA(Glu) <-> (S)-4-Amino-5-oxopentanoate + NADP+ + tRNA(Glu) | C 00001 | - | BP0677 | -
R00342 ((S)-Malate+NAD+<=>Oxaloacetate+NADH+H+) | (S)-Malate + NAD+ <-> H+ + NADH + Oxaloacetate | C 00001 | - | BP2365 | -
R01513 (3-Phospho-D-glycerate+NAD+<=>3-Phosphonooxypyruvate+NADH+H+) | NAD+ + 3-Phospho-D-glycerate <-> H+ + NADH + 3-Phosphonooxypyruvate | C 00001 | - | BP3271 | -
R00714 (Succinatesemialdehyde+NADP++H2O<=>Succinate+NADPH+H+) | NADP+ + H2O + Succinate semialdehyde <-> NADPH + H+ + Succinate | C 00001 | - | BP3624 or BP1976 or BP0919 or BP0757 | -
R02734 (N-Succinyl-LL-2,6-diaminoheptanedioate+H2O<=>Succinate+LL-2,6-Diaminoheptanedioate) | H2O + N-Succinyl-LL-2,6-diaminoheptanedioate <-> LL-2,6-Diaminoheptanedioate + Succinate | C 00001 | - | BP1763 | -
R00479 (Isocitrate<=>Succinate+Glyoxylate) | Isocitrate <-> Glyoxylate + Succinate | C 00001 | - | BP2085 | -
R00465 (Glycolate+NADP+<=>Glyoxylate+NADPH+H+) | NADP+ + Glycolate <-> Glyoxylate + NADPH + H+ | C 00001 | - | BP3543 or BP2304 | -
R09144 (TCEepoxide<=>Glyoxylate) | TCE epoxide <-> Glyoxylate | C 00001 | - | - | -
R00475 (Glycolate+Oxygen<=>Glyoxylate+Hydrogenperoxide) | Oxygen + Glycolate <-> Glyoxylate + Hydrogen peroxide | C 00001 | - | BP3253 | -
R02164 (Quinone+Succinate<=>Hydroquinone+Fumarate) | Succinate + Quinone <-> Fumarate + Hydroquinone | C 00001 | - | BP2361 or BP2360 | -
R01082 ((S)-Malate<=>Fumarate+H2O) | (S)-Malate <-> H2O + Fumarate | C 00001 | - | BP0248 | -
R01364 (Acetoacetate+Fumarate<=>4-Fumarylacetoacetate+H2O) | Fumarate + Acetoacetate <-> H2O + 4-Fumarylacetoacetate | C 00001 | - | BP3135 | -
R03181 (4-Maleylacetoacetate<=>4-Fumarylacetoacetate) | 4-Maleylacetoacetate <-> 4-Fumarylacetoacetate | C 00001 | - | BP1238 | -
R01087 (Maleicacid<=>Fumarate) | Maleic acid <-> Fumarate | C 00001 | - | BP0579 | -
R00713 (Succinatesemialdehyde+NAD++H2O<=>Succinate+NADH+H+) | NAD+ + H2O + Succinate semialdehyde <-> H+ + NADH + Succinate | C 00001 | - | BP0757 or BP1976 or BP0919 | -
R02735 (LL-2,6-Diaminoheptanedioate<=>meso-2,6-Diaminoheptanedioate) | LL-2,6-Diaminoheptanedioate <-> meso-2,6-Diaminoheptanedioate | C 00001 | - | BP3074 | -
R00451 (meso-2,6-Diaminoheptanedioate<=>L-Lysine+CO2) | meso-2,6-Diaminoheptanedioate <-> L-Lysine + CO2 | C 00001 | - | BP3653 | -
R00448 (L-Lysine+Oxygen+NADPH+H+<=>N6-Hydroxy-L-lysine+NADP++H2O) | L-Lysine + NADPH + Oxygen + H+ <-> NADP+ + H2O + N6-Hydroxy-L-lysine | C 00001 | - | BP2456 | -
R08549 (2-Oxoglutarate+CoA+NAD+<=>Succinyl-CoA+CO2+NADH+H+) | CoA + NAD+ + 2-Oxoglutarate <-> CO2 + H+ + NADH + Succinyl-CoA | C 00001 | - | BP0618 or BP0995 or BP1729 or BP1126 | -
R00859 (Hydrogensulfide+6Oxidizedferredoxin+3H2O<=>Sulfite+6Reducedferredoxin+6H+) | 6 Oxidized ferredoxin + Hydrogen sulfide + 3 H2O <-> 6 Reduced ferredoxin + 6 H+ + Sulfite | C 00001 | - | BP3432 | -
R00858 (Hydrogensulfide+3NADP++3H2O<=>Sulfite+3NADPH+3H+) | 3 NADP+ + Hydrogen sulfide + 3 H2O <-> 3 NADPH + 3 H+ + Sulfite | C 00001 | - | BP1209 | -
R01931 (Thiosulfate+Cyanideion<=>Sulfite+Thiocyanate) | Thiosulfate + Cyanide ion <-> Sulfite + Thiocyanate | C 00001 | - | BP0818 | -
R06941 ((3S)-3-Hydroxyadipyl-CoA+NAD+<=>3-Oxoadipyl-CoA+NADH+H+) | NAD+ + (3S)-3-Hydroxyadipyl-CoA <-> H+ + NADH + 3-Oxoadipyl-CoA | C 00001 | - | BP1917 or BP0217 or BP2038 | -
R00228 (Acetaldehyde+CoA+NAD+<=>Acetyl-CoA+NADH+H+) | CoA + Acetaldehyde + NAD+ <-> Acetyl-CoA + H+ + NADH | C 00001 | - | BP2669 | -
R00229 (ATP+Acetate+CoA<=>ADP+Acetyl-CoA+Orthophosphate) | CoA + ATP + Acetate <-> ADP + Acetyl-CoA + Orthophosphate | C 00001 | - | BP0661 or BP1350 | -
R00230 (Acetyl-CoA+Orthophosphate<=>CoA+Acetylphosphate) | Acetyl-CoA + Orthophosphate <-> CoA + Acetyl phosphate | C 00001 | - | BP1004 | -
R00315 (ATP+Acetate<=>ADP+Acetylphosphate) | ATP + Acetate <-> ADP + Acetyl phosphate | C 00001 | - | BP1003 | -
R05506 (Benzoylacetyl-CoA+CoA<=>Benzoyl-CoA+Acetyl-CoA) | CoA + Benzoylacetyl-CoA <-> Benzoyl-CoA + Acetyl-CoA | C 00001 | - | BP0668 or BP1995 | -
R01422 (ATP+Benzoate+CoA<=>AMP+Diphosphate+Benzoyl-CoA) | CoA + ATP + Benzoate <-> Benzoyl-CoA + Diphosphate + AMP | C 00001 | - | BP0311 or BP2377 | -
R00711 (Acetaldehyde+NADP++H2O<=>Acetate+NADPH+H+) | NADP+ + Acetaldehyde + H2O <-> NADPH + Acetate + H+ | C 00001 | - | BP2678 | -
R00710 (Acetaldehyde+NAD++H2O<=>Acetate+NADH+H+) | Acetaldehyde + NAD+ + H2O <-> Acetate + H+ + NADH | C 00001 | - | BP0360 or BP2157 or BP2678 | -
R00703 ((S)-Lactate+NAD+<=>Pyruvate+NADH+H+) | (S)-Lactate + NAD+ <-> Pyruvate + H+ + NADH | C 00001 | - | BP0379 | -
R10147 (L-Aspartate4-semialdehyde+Pyruvate<=>(2S,4S)-4-Hydroxy-2,3,4,5-tetrahydrodipicolinate+H2O) | Pyruvate + L-Aspartate 4-semialdehyde <-> H2O + (2S,4S)-4-Hydroxy-2,3,4,5-tetrahydrodipicolinate | C 00001 | - | BP0644 or BP3687 or BP2654 or BP1570 | -
R00216 ((S)-Malate+NADP+<=>Pyruvate+CO2+NADPH+H+) | (S)-Malate + NADP+ <-> Pyruvate + NADPH + CO2 + H+ | C 00001 | - | BP3456 or BP1120 or BP1064 | -
R05558 (Atrazine+H2O<=>Hydroxyatrazine+Hydrochloricacid) | Atrazine + H2O <-> Hydroxyatrazine + Hydrochloric acid | C 00001 | - | BP3669 | -
R07670 (beta-2,3,4,5,6-Pentachlorocyclohexanol+H2O<=>beta-2,3,5,6-Tetrachloro-1,4-cyclohexanediol+Hydrochloricacid) | beta-2,3,4,5,6-Pentachlorocyclohexanol + H2O <-> beta-2,3,5,6-Tetrachloro-1,4-cyclohexanediol + Hydrochloric acid | C 00001 | - | BP3096 | -
R05287 (Chloroaceticacid+H2O<=>Glycolate+Hydrochloricacid) | Chloroacetic acid + H2O <-> Hydrochloric acid + Glycolate | C 00001 | - | BP2017 or BP0523 | -
R05368 (cis-1,3-Dichloropropene+H2O<=>cis-3-Chloro-2-propene-1-ol+Hydrochloricacid) | cis-1,3-Dichloropropene + H2O <-> cis-3-Chloro-2-propene-1-ol + Hydrochloric acid | C 00001 | - | BP3096 | -
R05369 (1,3,4,6-Tetrachloro-1,4-cyclohexadiene+H2O<=>2,4,5-Trichloro-2,5-cyclohexadiene-1-ol+Hydrochloricacid) | 1,3,4,6-Tetrachloro-1,4-cyclohexadiene + H2O <-> 2,4,5-Trichloro-2,5-cyclohexadiene-1-ol + Hydrochloric acid | C 00001 | - | BP3096 | -
R05284 (1,2-Dichloroethane+H2O<=>2-Chloroethanol+Hydrochloricacid) | 1,2-Dichloroethane + H2O <-> 2-Chloroethanol + Hydrochloric acid | C 00001 | - | BP3096 | -
R05367 (trans-1,3-Dichloropropene+H2O<=>trans-3-Chloro-2-propene-1-ol+Hydrochloricacid) | trans-1,3-Dichloropropene + H2O <-> trans-3-Chloro-2-propene-1-ol + Hydrochloric acid | C 00001 | - | BP3096 | -
R04500 (2-Chloro-2,5-dihydro-5-oxofuran-2-acetate<=>cis-4-Carboxymethylenebut-2-en-4-olide+Hydrochloricacid) | 2-Chloro-2,5-dihydro-5-oxofuran-2-acetate <-> Hydrochloric acid + cis-4-Carboxymethylenebut-2-en-4-olide | C 00001 | - | - | -
R05370 (2,4,5-Trichloro-2,5-cyclohexadiene-1-ol+H2O<=>2,5-Dichloro-2,5-cyclohexadiene-1,4-diol+Hydrochloricacid) | 2,4,5-Trichloro-2,5-cyclohexadiene-1-ol + H2O <-> 2,5-Dichloro-2,5-cyclohexadiene-1,4-diol + Hydrochloric acid | C 00001 | - | BP3096 | -
R07669 (beta-1,2,3,4,5,6-Hexachlorocyclohexane+H2O<=>beta-2,3,4,5,6-Pentachlorocyclohexanol+Hydrochloricacid) | H2O + beta-1,2,3,4,5,6-Hexachlorocyclohexane <-> beta-2,3,4,5,6-Pentachlorocyclohexanol + Hydrochloric acid | C 00001 | - | BP3096 | -
R05483 (1,2,4-Trichlorobenzene+Hydrochloricacid<=>1,3,4,6-Tetrachloro-1,4-cyclohexadiene) | Hydrochloric acid + 1,2,4-Trichlorobenzene <-> 1,3,4,6-Tetrachloro-1,4-cyclohexadiene | C 00001 | - | - | -
R05484 (2,4,5-Trichloro-2,5-cyclohexadiene-1-ol<=>2,5-Dichlorophenol+Hydrochloricacid) | 2,4,5-Trichloro-2,5-cyclohexadiene-1-ol <-> Hydrochloric acid + 2,5-Dichlorophenol | C 00001 | - | - | -
R03893 (cis-4-Carboxymethylenebut-2-en-4-olide+H2O<=>2-Maleylacetate) | H2O + cis-4-Carboxymethylenebut-2-en-4-olide <-> 2-Maleylacetate | C 00001 | - | BP2713 | -
R08120 (5-Fluoromuconolactone+H2O<=>2-Maleylacetate+Hydrofluoricacid) | 5-Fluoromuconolactone + H2O <-> Hydrofluoric acid + 2-Maleylacetate | C 00001 | - | BP2713 | -
R08121 (4-Fluoromuconolactone+H2O<=>2-Maleylacetate+Hydrofluoricacid) | 4-Fluoromuconolactone + H2O <-> Hydrofluoric acid + 2-Maleylacetate | C 00001 | - | BP2713 | -
R06838 (trans-4-Carboxymethylenebut-2-en-4-olide+H2O<=>2-Maleylacetate) | H2O + trans-4-Carboxymethylenebut-2-en-4-olide <-> 2-Maleylacetate | C 00001 | - | BP2713 | -
R05233 (trans-3-Chloro-2-propene-1-ol+NAD+<=>trans-3-Chloroallylaldehyde+NADH+H+) | trans-3-Chloro-2-propene-1-ol + NAD+ <-> H+ + NADH + trans-3-Chloroallyl aldehyde | C 00001 | - | BP2820 or BP2601 | -
R05237 (trans-3-Chloroallylaldehyde+H2O<=>trans-3-Chloroacrylicacid+2H+) | H2O + trans-3-Chloroallyl aldehyde <-> 2 H+ + trans-3-Chloroacrylic acid | C 00001 | - | BP0360 or BP2157 | -
R05234 (cis-3-Chloro-2-propene-1-ol+NAD+<=>cis-3-Chloroallylaldehyde+NADH+H+) | cis-3-Chloro-2-propene-1-ol + NAD+ <-> H+ + NADH + cis-3-Chloroallyl aldehyde | C 00001 | - | BP2820 or BP2601 | -
R05238 (cis-3-Chloroallylaldehyde+H2O<=>cis-3-Chloroacrylicacid+2H+) | H2O + cis-3-Chloroallyl aldehyde <-> 2 H+ + cis-3-Chloroacrylic acid | C 00001 | - | BP0360 or BP2157 | -
R00131 (Urea+H2O<=>CO2+2Ammonia) | Urea + H2O <-> CO2 + 2 Ammonia | C 00001 | - | BP3171 or BP3169 | -
R02103 (Xanthine+NAD++H2O<=>Urate+NADH+H+) | Xanthine + NAD+ + H2O <-> Urate + H+ + NADH | C 00001 | - | BP0576 | -
R09030 (D-Allose6-phosphate<=>D-Allulose6-phosphate) | D-Allose 6-phosphate <-> D-Allulose 6-phosphate | C 00001 | - | BP2339 | -
R10013 ((2R,3R)-3-Methylglutamyl-5-semialdehyde-N6-lysine<=>L-Pyrrolysine+H2O) | (2R,3R)-3-Methylglutamyl-5-semialdehyde-N6-lysine <-> H2O + L-Pyrrolysine | C 00001 | - | - | -
R05305 (3-Hydroxypimeloyl-CoA+NAD+<=>3-Oxopimeloyl-CoA+NADH+H+) | NAD+ + 3-Hydroxypimeloyl-CoA <-> H+ + NADH + 3-Oxopimeloyl-CoA | C 00001 | - | BP1917 | -
R09884 (Androstenedione+Acceptor<=>Androsta-1,4-diene-3,17-dione+Reducedacceptor) | Androstenedione + Acceptor <-> Androsta-1,4-diene-3,17-dione + Reduced acceptor | C 00001 | - | BP3500 or BP3504 | -
R04160 ((S)-4-Hydroxymandelate+Acceptor<=>4-Hydroxyphenylglyoxylate+Reducedacceptor) | (S)-4-Hydroxymandelate + Acceptor <-> 4-Hydroxyphenylglyoxylate + Reduced acceptor | C 00001 | - | BP1669 | -
R02672 (4-Hydroxyphenylglyoxylate<=>4-Hydroxybenzaldehyde+CO2) | 4-Hydroxyphenylglyoxylate <-> CO2 + 4-Hydroxybenzaldehyde | C 00001 | - | BP1535 | -
R02519 (Homogentisate+Oxygen<=>4-Maleylacetoacetate) | Oxygen + Homogentisate <-> 4-Maleylacetoacetate | C 00001 | - | BP3134 | -
R09885 (9alpha-Hydroxyandrosta-1,4-diene-3,17-dione<=>3-Hydroxy-9,10-secoandrosta-1,3,5(10)-triene-9,17-dione) | 9alpha-Hydroxyandrosta-1,4-diene-3,17-dione <-> 3-Hydroxy-9,10-secoandrosta-1,3,5(10)-triene-9,17-dione | C 00001 | - | - | -
R03070 (Methylitaconate<=>2,3-Dimethylmaleate) | Methylitaconate <-> 2,3-Dimethylmaleate | C 00001 | - | BP0922 or BP2370 | -
R00825 (Anthranilate+Oxygen+NADPH+H+<=>Catechol+Ammonia+CO2+NADP+) | NADPH + Oxygen + H+ + Anthranilate <-> NADP+ + CO2 + Ammonia + Catechol | C 00001 | - | BP0583 or BP2092 or BP0584 | -
R01033 (2-Chlorobenzoate+Oxygen+NADH<=>Cl-+Catechol+NAD++CO2) | Oxygen + 2-Chlorobenzoate + NADH <-> CO2 + Cl- + NAD+ + Catechol | C 00001 | - | BP2091 | -
R00823 (Anthranilate+Oxygen+NADH+H+<=>Catechol+Ammonia+CO2+NAD+) | Oxygen + H+ + NADH + Anthranilate <-> CO2 + Ammonia + NAD+ + Catechol | C 00001 | - | BP0583 or BP0584 or BP2092 | -
R00005 (Urea-1-carboxylate+H2O<=>2CO2+2Ammonia) | Urea-1-carboxylate + H2O <-> 2 CO2 + 2 Ammonia | C 00001 | - | BP0152 or BP0151 | -
R11049 (5-(N-Methyl-4,5-dihydro-1H-pyrrol-2-yl)pyridin-2-ol+H2O<=>6-Hydroxypseudooxynicotine) | 5-(N-Methyl-4,5-dihydro-1H-pyrrol-2-yl)pyridin-2-ol + H2O <-> 6-Hydroxypseudooxynicotine | C 00001 | - | - | -
R00754 (Ethanol+NAD+<=>Acetaldehyde+NADH+H+) | Ethanol + NAD+ <-> Acetaldehyde + H+ + NADH | C 00001 | - | BP2601 or BP2820 | -
R00751 (L-Threonine<=>Glycine+Acetaldehyde) | L-Threonine <-> Glycine + Acetaldehyde | C 00001 | - | BP2407 | -
R09099 (L-Serine+5,6,7,8-Tetrahydromethanopterin<=>5,10-Methylenetetrahydromethanopterin+Glycine+H2O) | L-Serine + 5,6,7,8-Tetrahydromethanopterin <-> Glycine + H2O + 5,10-Methylenetetrahydromethanopterin | C 00001 | - | BP2952 | -
R00945 (5,10-Methylenetetrahydrofolate+Glycine+H2O<=>Tetrahydrofolate+L-Serine) | Glycine + H2O + 5,10-Methylenetetrahydrofolate <-> Tetrahydrofolate + L-Serine | C 00001 | - | BP2952 | -
R00582 (O-Phospho-L-serine+H2O<=>L-Serine+Orthophosphate) | O-Phospho-L-serine + H2O <-> Orthophosphate + L-Serine | C 00001 | - | BP2230 or BP0240 or BP0863 | -
R00747 (Phosphonoacetaldehyde+H2O<=>Acetaldehyde+Orthophosphate) | Phosphonoacetaldehyde + H2O <-> Acetaldehyde + Orthophosphate | C 00001 | - | BP2275 | -
R01325 (Citrate<=>cis-Aconitate+H2O) | Citrate <-> cis-Aconitate + H2O | C 00001 | - | BP0647 or BP2014 or BP2021 or BP2369 | -
R01900 (Isocitrate<=>cis-Aconitate+H2O) | Isocitrate <-> cis-Aconitate + H2O | C 00001 | - | BP0647 or BP2021 or BP2369 or BP2014 | -
R05286 (Chloroacetaldehyde+NAD++H2O<=>Chloroaceticacid+NADH+H+) | Chloroacetaldehyde + NAD+ + H2O <-> Chloroacetic acid + H+ + NADH | C 00001 | - | BP0360 or BP2157 | -
R00527 (S-Formylglutathione+H2O<=>Formate+Glutathione) | S-Formylglutathione + H2O <-> Formate + Glutathione | C 00001 | - | BP3750 | -
R01305 (4-Hydroxyphenacylalcohol+Oxygen<=>4-Hydroxybenzoate+Formate) | 4-Hydroxyphenacyl alcohol + Oxygen <-> 4-Hydroxybenzoate + Formate | C 00001 | - | BP3664 | -
R00519 (Formate+NAD+<=>H++CO2+NADH) | Formate + NAD+ <-> CO2 + H+ + NADH | C 00001 | - | BP1513 | -
R09145 (TCEepoxide<=>Formate) | TCE epoxide <-> Formate | C 00001 | - | - | -
R01300 (ATP+4-Hydroxybenzoate+CoA<=>AMP+Diphosphate+4-Hydroxybenzoyl-CoA) | 4-Hydroxybenzoate + CoA + ATP <-> 4-Hydroxybenzoyl-CoA + Diphosphate + AMP | C 00001 | - | BP2870 | -
R06982 (Glutathione+Formaldehyde<=>S-(Hydroxymethyl)glutathione) | Formaldehyde + Glutathione <-> S-(Hydroxymethyl)glutathione | C 00001 | - | - | -
R00529 (ATP+Sulfate<=>Diphosphate+Adenylylsulfate) | Sulfate + ATP <-> Adenylyl sulfate + Diphosphate | C 00001 | - | BP0970A | -
R01845 (Sedoheptulose1,7-bisphosphate+H2O<=>Sedoheptulose7-phosphate+Orthophosphate) | Sedoheptulose 1,7-bisphosphate + H2O <-> Sedoheptulose 7-phosphate + Orthophosphate | C 00001 | - | BP0868 | -
R11176 (N-Methylmyosmine+H2O<=>Pseudooxynicotine) | H2O + N-Methylmyosmine <-> Pseudooxynicotine | C 00001 | - | - | -
R00959 (D-Glucose1-phosphate<=>alpha-D-Glucose6-phosphate) | D-Glucose 1-phosphate <-> alpha-D-Glucose 6-phosphate | C 00001 | - | BP1970 or BP3141 | -
R02739 (alpha-D-Glucose6-phosphate<=>beta-D-Glucose6-phosphate) | alpha-D-Glucose 6-phosphate <-> beta-D-Glucose 6-phosphate | C 00001 | - | BP1971 or BP3142 | -
R03321 (beta-D-Glucose6-phosphate<=>beta-D-Fructose6-phosphate) | beta-D-Glucose 6-phosphate <-> beta-D-Fructose 6-phosphate | C 00001 | - | BP3142 or BP1971 | -
R02740 (alpha-D-Glucose6-phosphate<=>beta-D-Fructose6-phosphate) | alpha-D-Glucose 6-phosphate <-> beta-D-Fructose 6-phosphate | C 00001 | - | BP3142 or BP1971 | -
R04780 (beta-D-Fructose1,6-bisphosphate+H2O<=>beta-D-Fructose6-phosphate+Orthophosphate) | H2O + beta-D-Fructose 1,6-bisphosphate <-> beta-D-Fructose 6-phosphate + Orthophosphate | C 00001 | - | BP0868 | -
R09274 (4-Carboxy-2-hydroxy-6-methoxy-6-oxohexa-2,4-dienoate<=>2-Pyrone-4,6-dicarboxylate+Methanol) | 4-Carboxy-2-hydroxy-6-methoxy-6-oxohexa-2,4-dienoate <-> 2-Pyrone-4,6-dicarboxylate + Methanol | C 00001 | - | - | -
R03543 (Benzene+Oxygen+NADH+H+<=>cis-1,2-Dihydrobenzene-1,2-diol+NAD+) | Oxygen + H+ + NADH + Benzene <-> NAD+ + cis-1,2-Dihydrobenzene-1,2-diol | C 00001 | - | BP2460 or BP2804 | -
R05590 (Benzamide+H2O<=>Benzoate+Ammonia) | H2O + Benzamide <-> Ammonia + Benzoate | C 00001 | - | BP0722 or BP1874 or BP2039 | -
R03165 (Hydroxymethylbilane<=>UroporphyrinogenIII+H2O) | Hydroxymethylbilane <-> Uroporphyrinogen III + H2O | C 00001 | - | BP2536 | -
R03194 (2S-Adenosyl-L-methionine+UroporphyrinogenIII<=>2S-Adenosyl-L-homocysteine+Precorrin2) | Uroporphyrinogen III + 2 S-Adenosyl-L-methionine <-> Precorrin 2 + 2 S-Adenosyl-L-homocysteine | C 00001 | - | BP2535 | -
R02229 (Cyclohexanone+NADH+H+<=>Cyclohexanol+NAD+) | Cyclohexanone + H+ + NADH <-> Cyclohexanol + NAD+ | C 00001 | - | BP1645 | -
R01521 (beta-D-Glucose+NADP+<=>D-Glucono-1,5-lactone+NADPH+H+) | NADP+ + beta-D-Glucose <-> NADPH + D-Glucono-1,5-lactone + H+ | C 00001 | - | BP2854 | -
R01520 (beta-D-Glucose+NAD+<=>D-Glucono-1,5-lactone+NADH+H+) | beta-D-Glucose + NAD+ <-> D-Glucono-1,5-lactone + H+ + NADH | C 00001 | - | BP2854 | -
R05569 (Deisopropyldeethylatrazine+H2O<=>2-Chloro-4-hydroxy-6-amino-1,3,5-triazine+Ammonia) | Deisopropyldeethylatrazine + H2O <-> Ammonia + 2-Chloro-4-hydroxy-6-amino-1,3,5-triazine | C 00001 | - | BP3669 | -
R06917 (1-Hydroxymethylnaphthalene+NAD+<=>1-Naphthaldehyde+NADH+H+) | 1-Hydroxymethylnaphthalene + NAD+ <-> 1-Naphthaldehyde + H+ + NADH | C 00001 | - | BP2820 or BP2601 | -
R06927 ((2-Naphthyl)methanol+NAD+<=>2-Naphthaldehyde+NADH+H+) | (2-Naphthyl)methanol + NAD+ <-> 2-Naphthaldehyde + H+ + NADH | C 00001 | - | BP2820 or BP2601 | -
R08764 (6-Hydroxynicotinate+NADH+Oxygen+H+<=>2,5-Dihydroxypyridine+NAD++CO2+H2O) | Oxygen + H+ + NADH + 6-Hydroxynicotinate <-> CO2 + NAD+ + H2O + 2,5-Dihydroxypyridine | C 00001 | - | BP1954 | -
R03026 ((S)-3-Hydroxybutanoyl-CoA<=>Crotonoyl-CoA+H2O) | (S)-3-Hydroxybutanoyl-CoA <-> Crotonoyl-CoA + H2O | C 00001 | - | BP0627 or BP0309 or BP0029 or BP1782 or BP1808 or BP3219 or BP3277 or BP0662 or BP0669 or BP0145 or BP1536 or BP2677 or BP3844 or BP3305 or BP1781 or BP0534 or BP2093 or BP0635 or BP3304 or BP2550 or BP0417 or BP3317 or BP3198 | -
R03027 ((R)-3-Hydroxybutanoyl-CoA<=>Crotonoyl-CoA+H2O) | (R)-3-Hydroxybutanoyl-CoA <-> Crotonoyl-CoA + H2O | C 00001 | - | BP3706 | -
R01175 (Butanoyl-CoA+FAD<=>FADH2+Crotonoyl-CoA) | Butanoyl-CoA + FAD <-> Crotonoyl-CoA + FADH2 | C 00001 | - | BP0653 or BP3308 or BP0640 or BP0421 or BP1445 or BP3191 or BP0964 | -
R05076 (L-erythro-3-Methylmalyl-CoA<=>2-Methylfumaryl-CoA+H2O) | L-erythro-3-Methylmalyl-CoA <-> H2O + 2-Methylfumaryl-CoA | C 00001 | - | BP0436 | -
R01771 (ATP+L-Homoserine<=>ADP+O-Phospho-L-homoserine) | ATP + L-Homoserine <-> ADP + O-Phospho-L-homoserine | C 00001 | - | BP1084 | -
R01466 (O-Phospho-L-homoserine+H2O<=>L-Threonine+Orthophosphate) | O-Phospho-L-homoserine + H2O <-> L-Threonine + Orthophosphate | C 00001 | - | BP2783 | -
R06835 (2,5-Dichloro-carboxymethylenebut-2-en-4-olide+H2O<=>2,5-Dichloro-4-oxohex-2-enedioate) | H2O + 2,5-Dichloro-carboxymethylenebut-2-en-4-olide <-> 2,5-Dichloro-4-oxohex-2-enedioate | C 00001 | - | BP2713 | -
R07947 (2,6-Dihydroxypseudooxynicotine<=>2,6-Dihydroxy-N-methylmyosmine+H2O) | 2,6-Dihydroxypseudooxynicotine <-> H2O + 2,6-Dihydroxy-N-methylmyosmine | C 00001 | - | - | -
R07948 (22,3,6-Trihydroxypyridine+2Oxygen<=>Bluepigment+2Hydrogenperoxide) | 2 Oxygen + 2 2,3,6-Trihydroxypyridine <-> 2 Hydrogen peroxide + Blue pigment | C 00001 | - | - | -
R06942 (5-Carboxy-2-pentenoyl-CoA+H2O<=>(3S)-3-Hydroxyadipyl-CoA) | H2O + 5-Carboxy-2-pentenoyl-CoA <-> (3S)-3-Hydroxyadipyl-CoA | C 00001 | - | BP1781 or BP3305 or BP0627 or BP2677 or BP3317 or BP3844 or BP0635 or BP0662 or BP0417 or BP3198 or BP0669 or BP3277 or BP1808 or BP0145 or BP2550 or BP0029 or BP2093 or BP1782 or BP1536 or BP0309 or BP3304 or BP0534 or BP3219 | -
R06968 (Melamine+H2O<=>Ammeline+Ammonia) | H2O + Melamine <-> Ammonia + Ammeline | C 00001 | - | BP3669 | -
R09136 (2,3,5-Trichlorodienelactone+H2O<=>2,3,5-Trichloromaleylacetate) | H2O + 2,3,5-Trichlorodienelactone <-> 2,3,5-Trichloromaleylacetate | C 00001 | - | BP2713 | -
R07664 ((S)-Mandelate+FMN<=>alpha-Oxo-benzeneaceticacid+ReducedFMN) | FMN + (S)-Mandelate <-> Reduced FMN + alpha-Oxo-benzeneacetic acid | C 00001 | - | BP1669 | -
R01764 (alpha-Oxo-benzeneaceticacid<=>Benzaldehyde+CO2) | alpha-Oxo-benzeneacetic acid <-> CO2 + Benzaldehyde | C 00001 | - | BP1535 | -
R09149 (Trichloroethanol<=>Chloral) | Trichloroethanol <-> Chloral | C 00001 | - | - | -
R09142 (TCEepoxide<=>CO) | TCE epoxide <-> CO | C 00001 | - | - | -
R09143 (TCEepoxide<=>Dichloroacetate) | TCE epoxide <-> Dichloroacetate | C 00001 | - | - | -
R05575 ((Hydroxymethylphenyl)succinyl-CoA+NAD+<=>Benzoylsuccinyl-CoA+NADH+H+) | NAD+ + (Hydroxymethylphenyl)succinyl-CoA <-> H+ + NADH + Benzoylsuccinyl-CoA | C 00001 | - | BP1917 | -
R03045 (3-Hydroxypropionyl-CoA<=>Propenoyl-CoA+H2O) | 3-Hydroxypropionyl-CoA <-> H2O + Propenoyl-CoA | C 00001 | - | BP3305 or BP0627 or BP2093 or BP0029 or BP3198 or BP0145 or BP0669 or BP1782 or BP1536 or BP3844 or BP0534 or BP3304 or BP2550 or BP1781 or BP3277 or BP1808 or BP0309 or BP0662 or BP2677 or BP3219 or BP0417 or BP0635 or BP3317 | -
R09222 (2-Chloro-5-methyl-cis-dienelactone+H2O<=>2-Chloro-5-methylmaleylacetate) | H2O + 2-Chloro-5-methyl-cis-dienelactone <-> 2-Chloro-5-methylmaleylacetate | C 00001 | - | BP2713 | -
R09220 (3-Chloro-2-methyldienelactone+H2O<=>3-Chloro-2-methylmaleylacetate) | H2O + 3-Chloro-2-methyldienelactone <-> 3-Chloro-2-methylmaleylacetate | C 00001 | - | BP2713 | -
R03033 (D-Galactonate<=>2-Dehydro-3-deoxy-D-galactonate+H2O) | D-Galactonate <-> 2-Dehydro-3-deoxy-D-galactonate + H2O | C 00001 | - | BP1161 | -
R01899 (Isocitrate+NADP+<=>Oxalosuccinate+NADPH+H+) | Isocitrate + NADP+ <-> NADPH + H+ + Oxalosuccinate | C 00001 | - | BP2488 | -
R00480 (ATP+L-Aspartate<=>ADP+4-Phospho-L-aspartate) | L-Aspartate + ATP <-> ADP + 4-Phospho-L-aspartate | C 00001 | - | BP1913 | -
R01710 (Pyridoxamine+H2O+Oxygen<=>Pyridoxal+Ammonia+Hydrogenperoxide) | Pyridoxamine + Oxygen + H2O <-> Pyridoxal + Ammonia + Hydrogen peroxide | C 00001 | - | BP3251 | -
R01711 (Pyridoxine+Oxygen<=>Pyridoxal+Hydrogenperoxide) | Oxygen + Pyridoxine <-> Pyridoxal + Hydrogen peroxide | C 00001 | - | BP3251 | -
R01172 (Butanal+CoA+NAD+<=>Butanoyl-CoA+NADH+H+) | CoA + Butanal + NAD+ <-> Butanoyl-CoA + H+ + NADH | C 00001 | - | BP2669 | -
R03470 (2-Carboxy-2,5-dihydro-5-oxofuran-2-acetate<=>2-Oxo-2,3-dihydrofuran-5-acetate+CO2) | 2-Carboxy-2,5-dihydro-5-oxofuran-2-acetate <-> CO2 + 2-Oxo-2,3-dihydrofuran-5-acetate | C 00001 | - | BP0231 | -
R02991 (2-Oxo-2,3-dihydrofuran-5-acetate+H2O<=>3-Oxoadipate) | H2O + 2-Oxo-2,3-dihydrofuran-5-acetate <-> 3-Oxoadipate | C 00001 | - | BP0225 or BP2114 | -
R06990 ((S)-5-Oxo-2,5-dihydrofuran-2-acetate<=>2-Oxo-2,3-dihydrofuran-5-acetate) | (S)-5-Oxo-2,5-dihydrofuran-2-acetate <-> 2-Oxo-2,3-dihydrofuran-5-acetate | C 00001 | - | BP0223 | -
R03751 (epsilon-Caprolactone+H2O<=>6-Hydroxyhexanoicacid) | epsilon-Caprolactone + H2O <-> 6-Hydroxyhexanoic acid | C 00001 | - | BP2097 or BP0144 | -
R05551 (Acrylicacid+Ammonia<=>Acrylamide+H2O) | Acrylic acid + Ammonia <-> Acrylamide + H2O | C 00001 | - | BP1874 or BP0722 or BP2039 | -
R01518 (2-Phospho-D-glycerate<=>3-Phospho-D-glycerate) | 2-Phospho-D-glycerate <-> 3-Phospho-D-glycerate | C 00001 | - | BP0607 | -
R01220 (5,10-Methylenetetrahydrofolate+NADP+<=>5,10-Methenyltetrahydrofolate+NADPH) | NADP+ + 5,10-Methylenetetrahydrofolate <-> NADPH + 5,10-Methenyltetrahydrofolate | C 00001 | - | BP0990 | -
R01655 (5,10-Methenyltetrahydrofolate+H2O<=>10-Formyltetrahydrofolate+H+) | H2O + 5,10-Methenyltetrahydrofolate <-> 10-Formyltetrahydrofolate + H+ | C 00001 | - | BP0990 | -